Tetrahydrobiopterin metabolism in Acinetobacter baumannii 3990
Subsystem of AGORA2 Acinetobacter baumannii 3990, a genome-scale metabolic model of Acinetobacter baumannii 3990, version 2.01. It holds 3 reactions and 3 genes.

1. 6, 7-Dihydropteridine Reductase, EC 1.5.1.34
   6,7-dihydrobiopterin + proton + Nicotinamide adenine dinucleotide - reduced -> Nicotinamide adenine dinucleotide + 5,6,7,8-tetrahydrobiopterin  (cytosol)
   Genes: AB3990_RS0112820 or AB3990_RS0106935

2. GTP Cyclohydrolase I, EC 3.5.4.16
   GTP + Water -> 7,8-dihydroneopterin 3-triphosphate(4-) + Formate + proton  (cytosol)
   Genes: 886888.3.2290_1.peg

3. NADPH:6, 7-Dihydropteridine Oxidoreductase Ec:1.5.1.34
   6,7-dihydrobiopterin + proton + Nicotinamide adenine dinucleotide phosphate - reduced -> Nicotinamide adenine dinucleotide phosphate + 5,6,7,8-tetrahydrobiopterin  (cytosol)
   Genes: AB3990_RS0106935 or AB3990_RS0112820

Genes: AB3990_RS0112820, AB3990_RS0106935, 886888.3.2290_1.peg